One subsystem of AGORA2 Lactobacillus helveticus DSM 20075, a genome-scale metabolic model of Lactobacillus helveticus DSM 20075, version 2.01: 5 reactions and 10 genes.
Reactions are grouped by the subsystem they have in other AGORA2 strains.

1. 5aizc decarboxylase, EC 4.1.1.21
   5-amino-1-(5-phospho-D-ribosyl)imidazole-4-carboxylate + H+ => 5-amino-1-(5-phospho-D-ribosyl)imidazole + CO2  (cytoplasm)
   Genes: 585520.4.peg.1228 and 585520.4.peg.1229

2. Adenosine Deaminase, EC 3.5.4.4
   Adenosine + H2O + H+ => Inosine + Ammonium  (cytoplasm)
   Genes: 585520.4.peg.1826

3. adenosine hydrolase, EC 3.2.2.8
   Adenosine + H2O => Adenine + D-ribose  (cytoplasm)
   Genes: 585520.4.peg.1206 or 585520.4.peg.985

4. 5-Nucleotidase (IMP), EC 3.1.3.5, 3.1.3.99
   H2O + IMP => Inosine + phosphate  (cytoplasm)
   Genes: (585520.4.peg.1055 and 585520.4.peg.1056) or (585520.4.peg.1731 and 585520.4.peg.1732)

5. xanthine phosphoribosyltransferase, EC 2.4.2.22, 2.4.2.8
   5-Phospho-alpha-D-ribose 1-diphosphate + Xanthine => Diphosphate + Xanthosine 5-phosphate  (cytoplasm)
   Genes: 585520.4.423.peg

Subsystem: Purine catabolism